Organism: Wolinella succinogenes DSM 1740
Category: Metabolite Pathway / Metabolic
Propagated by homology from SMP0001910

## Summary
Curcumin is metabolized by being reduced through a NADPH dependent curcumin reductase resulting in a dihydrocurcumin. This compound is then reduced again through a NADPH-dependent dihydrocurcumin reductase resulting in a tetrahydrocurcumin. It is not know yet how this compound enters E.coli

Pathway: Curcumin Degradation (SMP0462906)